Cardiolipin Biosynthesis CL(i-12:0/17:0/i-17:0/i-20:0) (SMP0224769)

Organism: Homo sapiens
Category: Metabolite Pathway / Metabolic

Description:
Cardiolipin (CL) is an important component of the inner mitochondrial membrane where it constitutes about 20% of the total lipid composition. It is essential for the optimal function of numerous enzymes that are involved in mitochondrial energy metabolism (Wikipedia). Cardiolipin biosynthesis occurs mainly in the mitochondria, but there also exists an alternative synthesis route for CDP-diacylglycerol that takes place in the endoplasmic reticulum. This second route may supplement this pathway. All membrane-localized enzymes are coloured dark green in the image. First, dihydroxyacetone phosphate (or glycerone phosphate) from glycolysis is used by the cytosolic enzyme glycerol-3-phosphate dehydrogenase [NAD(+)] to synthesize sn-glycerol 3-phosphate. Second, the mitochondrial outer membrane enzyme glycerol-3-phosphate acyltransferase esterifies an acyl-group to the sn-1 position of sn-glycerol 3-phosphate to form 1-acyl-sn-glycerol 3-phosphate (lysophosphatidic acid or LPA). Third, the enzyme 1-acyl-sn-glycerol-3-phosphate acyltransferase converts LPA into phosphatidic acid (PA or 1,2-diacyl-sn-glycerol 3-phosphate) by esterifying an acyl-group to the sn-2 position of the glycerol backbone. PA is then transferred to the inner mitochondrial membrane to continue cardiolipin synthesis. Fourth, magnesium-dependent phosphatidate cytidylyltransferase catalyzes the conversion of PA into CDP-diacylglycerol. Fifth, CDP-diacylglycerol--glycerol-3-phosphate 3-phosphatidyltransferase synthesizes phosphatidylglycerophosphate (PGP). Sixth, phosphatidylglycerophosphatase and protein-tyrosine phosphatase dephosphorylates PGP to form phosphatidylglycerol (PG). Last, cardiolipin synthase catalyzes the synthesis of cardiolipin by transferring a phosphatidyl group from a second CDP-diacylglycerol to PG. It requires a divalent metal cation cofactor.

Proteins:
Glycerol-3-phosphate dehydrogenase [NAD(+)], cytoplasmic (GPD1, P21695); 1-Acyl-sn-glycerol-3-phosphate acyltransferase epsilon (AGPAT5, Q9NUQ2); Phosphatidate cytidylyltransferase 2 (CDS2, O95674); CDP-diacylglycerol--glycerol-3-phosphate 3-phosphatidyltransferase, mitochondrial (PGS1, Q32NB8); Phosphatidylglycerophosphatase and protein-tyrosine phosphatase 1 (PTPMT1, Q8WUK0); Cardiolipin synthase (CRLS1, Q9UJA2); Glycerol-3-phosphate acyltransferase

Genes in the diagram:
GPAM

Metabolites:
CDP-DG(i-17:0/i-20:0); Coenzyme A; Cytidine monophosphate; Cytidine triphosphate; Dihydroxyacetone phosphate; Glycerol 3-phosphate; Heptadecanoyl-CoA; Hydrogen Ion; Isododecanoyl-CoA; LysoPA(i-12:0/0:0); NAD; NADH; PG(16:0/16:0); Phosphate; Pyrophosphate; Water

Reactions among these elements:
1. Dihydroxyacetone phosphate + NADH => Glycerol 3-phosphate + NAD; catalysed by Glycerol-3-phosphate dehydrogenase [NAD(+)], cytoplasmic (GPD1)
2. Isododecanoyl-CoA + Glycerol 3-phosphate => Coenzyme A + LysoPA(i-12:0/0:0); catalysed by Glycerol-3-phosphate acyltransferase (GPAM)

References:
PMID 16678169, PMID 21173190, PMID 22409430, PMID 18238778, PMID 16460752, PMID 24549054, PMID 7772607, PMID 14702039, PMID 17974005